One subsystem of Acidithiobacillus_caldus_AC_TK_SEED_model (wupeng1998/Acidithiobacillus-Ameehan), a genome-scale metabolic model of Acidithiobacillus caldus: 21 reactions and 29 genes.
The model file names no subsystems; reactions are grouped by the subsystem or pathway that their identifiers have in BiGG, VMH, KEGG or MetaCyc, so a group may be only a fragment of its pathway.

- ATP + L-Aspartate <=> ADP + 4-Phospho-L-aspartate in the cytosol_0. ATP:L-aspartate 4-phosphotransferase (EC 2.7.2.4), encoded by fig|6666666.949552.peg.334.
- NADPH + H+ + 4-Phospho-L-aspartate => NADP + Phosphate + L-Aspartate4-semialdehyde in the cytosol_0. L-Aspartate-4-semialdehyde:NADP+ oxidoreductase (phosphorylating) (EC 1.2.1.11), encoded by fig|6666666.949552.peg.2097 or fig|6666666.949552.peg.2097.
- NAD + L-Homoserine <=> NADH + H+ + L-Aspartate4-semialdehyde in the cytosol_0. L-Homoserine:NAD+ oxidoreductase (EC 1.1.1.3), encoded by fig|6666666.949552.peg.1209 or fig|6666666.949552.peg.1209.
- NADP + L-Homoserine <=> NADPH + H+ + L-Aspartate4-semialdehyde in the cytosol_0. L-Homoserine:NADP+ oxidoreductase (EC 1.1.1.3), encoded by fig|6666666.949552.peg.1209 or fig|6666666.949552.peg.1209.
- ATP + Glycerate <=> ADP + H+ + 3-Phosphoglycerate in the cytosol_0. ATP:(R)-glycerate 3-phosphotransferase (EC 2.7.1.31), encoded by fig|6666666.949552.peg.991.
- 3-Phosphoglycerate + NAD => 3-Phosphonooxypyruvate + H+ + NADH in the cytosol_0. 3-Phospho-D-glycerate:NAD+ 2-oxidoreductase (EC 1.1.1.95), encoded by unknown gene.
- 2-Oxoglutarate + phosphoserine <=> L-Glutamate + 3-Phosphonooxypyruvate in the cytosol_0. 3-Phosphoserine:2-oxoglutarate aminotransferase (EC 2.6.1.52), encoded by fig|6666666.949552.peg.2014.
- H2O + O2 + Sarcosine => H2O2 + Glycine + Formaldehyde in the cytosol_0. Sarcosine:oxygen oxidoreductase (demethylating) (EC 1.5.3.1), encoded by fig|6666666.949552.peg.643 and fig|6666666.949552.peg.645.
- H2O + Glycine + 5-10-Methylenetetrahydrofolate <=> L-Serine + Tetrahydrofolate in the cytosol_0. 5,10-Methylenetetrahydrofolate:glycine hydroxymethyltransferase (EC 2.1.2.1), encoded by fig|6666666.949552.peg.1331.
- L-Serine + Indoleglycerol phosphate => H2O + L-Tryptophan + Glyceraldehyde3-phosphate in the cytosol_0. L serine hydro lyase adding 1 C indol 3 ylglycerol 3 phosphate L tryptophan and glyceraldehyde 3 phosphate forming (EC 4.2.1.20), encoded by (fig|6666666.949552.peg.2101 and fig|6666666.949552.peg.2102) or fig|6666666.949552.peg.717.
- Tetrahydrofolate + S-Aminomethyldihydrolipoylprotein => NH3 + 5-10-Methylenetetrahydrofolate + Dihydrolipolprotein in the cytosol_0. S aminomethyldihydrolipoylprotein 6S tetrahydrofolate aminomethyltransferase ammonia forming (EC 2.1.2.10), encoded by (fig|6666666.949552.peg.2566 and fig|6666666.949552.peg.2567) or fig|6666666.949552.peg.1827.
- NAD + Dihydrolipolprotein <=> NADH + H+ + Lipoylprotein in the cytosol_0. dihydrolipoylprotein:NAD+ oxidoreductase (EC 1.8.1.4), encoded by (fig|6666666.949552.peg.1817 or fig|6666666.949552.peg.2629 or fig|6666666.949552.peg.2628 or fig|6666666.949552.peg.2479) or (fig|6666666.949552.peg.2566 and unknown gene) or (fig|6666666.949552.peg.2565 and fig|6666666.949552.peg.2564 and fig|6666666.949552.peg.2566).
- Glycine + H+ + Lipoylprotein => CO2 + S-Aminomethyldihydrolipoylprotein in the cytosol_0. glycine lipoylprotein oxidoreductase decarboxylating and acceptor aminomethylating (EC 1.4.4.2), encoded by fig|6666666.949552.peg.2564 or fig|6666666.949552.peg.2565.
- H2O + O2 + Glycine => NH3 + H2O2 + Glyoxalate in the cytosol_0. glycine oxygen oxidoreductase deaminating (EC 1.4.3.19, 1.4.3.2, 1.4.3.3), encoded by fig|6666666.949552.peg.2319.
- Glycine + L-Arginine <=> Ornithine + Glycocyamine in the cytosol_0. L-Arginine:glycine amidinotransferase (EC 2.1.4.1), encoded by fig|6666666.949552.peg.1468.
- ATP + L-Homoserine <=> ADP + H+ + O-Phospho-L-homoserine in the cytosol_0. ATP:L-homoserine O-phosphotransferase (EC 2.7.1.39), encoded by fig|6666666.949552.peg.838.
- H2O + O-Phospho-L-homoserine => Phosphate + L-Threonine in the cytosol_0. O phospho L homoserine phosphate lyase adding waterL threonine forming (EC 4.2.3.1, 4.2.99.2), encoded by fig|6666666.949552.peg.1210.
- L-Threonine => NH3 + 2-Oxobutyrate in the cytosol_0. L threonine ammonia lyase 2 oxobutanoate forming (EC 4.3.1.19), encoded by fig|6666666.949552.peg.170.
- H2O + phosphoserine => Phosphate + L-Serine in the cytosol_0. O phospho L serine phosphohydrolase (EC 3.1.3.3), encoded by fig|6666666.949552.peg.2426 or fig|6666666.949552.peg.364 or fig|6666666.949552.peg.1921.
- NADP + Choline <=> NADPH + H+ + Betaine aldehyde in the cytosol_0. rxn12191 (EC 1.1.1.-, 1.1.1.1), encoded by fig|6666666.949552.peg.2592.
- NAD + Choline <=> NADH + H+ + Betaine aldehyde in the cytosol_0. choline dehydrogenase (EC 1.1.1.1), encoded by fig|6666666.949552.peg.2592.

Genes: fig|6666666.949552.peg.1817, fig|6666666.949552.peg.2629, fig|6666666.949552.peg.2628, fig|6666666.949552.peg.2479, fig|6666666.949552.peg.2566, fig|6666666.949552.peg.2565, fig|6666666.949552.peg.2564, fig|6666666.949552.peg.334, fig|6666666.949552.peg.991, fig|6666666.949552.peg.1331, fig|6666666.949552.peg.2319, fig|6666666.949552.peg.643, fig|6666666.949552.peg.645, fig|6666666.949552.peg.1209, fig|6666666.949552.peg.2097, fig|6666666.949552.peg.170, fig|6666666.949552.peg.838, fig|6666666.949552.peg.1468, fig|6666666.949552.peg.2426, fig|6666666.949552.peg.364, fig|6666666.949552.peg.1921, fig|6666666.949552.peg.2592, fig|6666666.949552.peg.1210, fig|6666666.949552.peg.2567, fig|6666666.949552.peg.1827, fig|6666666.949552.peg.2101, fig|6666666.949552.peg.2102, fig|6666666.949552.peg.717, fig|6666666.949552.peg.2014

Subsystem: Glycine, serine and threonine metabolism